1,5-anhydrofructose degradation in an organism or community that the file does not name
Subsystem of output (mishakula-group/BioEMMA_article), a genome-scale metabolic model of an organism or community that the file does not name. It holds 7 reactions and 5 genes.

1. D-glucose-6-phosphate aldose-ketose-isomerase, EC 5.3.1.9
   D-glucose-6-phosphate <=> D-fructose-6-phosphate  (cytosol)
   Genes: BJKHBEAE_00894 or BJKHBEAE_01707
   KEGG R00771; MetaNetX MNXR106678

2. D-mannose-6-phosphate aldose-ketose-isomerase, EC 5.3.1.8
   D-mannose-6-phosphate <=> D-fructose-6-phosphate  (cytosol)
   Genes: BJKHBEAE_00380 or BJKHBEAE_03281
   KEGG R00772; MetaNetX MNXR106679

3. beta-D-Glucose 6-phosphate ketol-isomerase, EC 5.3.1.9
   beta-D-Glucose 6-phosphate <=> D-fructose-6-phosphate  (cytosol)
   Genes: BJKHBEAE_00894 or BJKHBEAE_01707

4. ATP:D-mannose 6-phosphotransferase, EC 2.7.1.1, 2.7.1.2
   ATP + D-Mannose => H+ + ADP + D-mannose-6-phosphate  (cytosol)
   Genes: BJKHBEAE_00916
   KEGG R01326; MetaNetX MNXR95795

5. D-mannose-6-phosphate aldose-ketose-isomerase, EC 5.3.1.8
   D-mannose-6-phosphate <=> 6-O-phosphonato-beta-D-fructofuranose  (cytosol)
   Genes: BJKHBEAE_00380 or BJKHBEAE_03281

6. alpha-D-Glucose 6-phosphate ketol-isomerase, EC 5.3.1.9
   6-O-phosphonato-alpha-D-glucopyranose <=> 6-O-phosphonato-beta-D-fructofuranose  (cytosol)
   Genes: BJKHBEAE_00894 or BJKHBEAE_01707

7. alpha-D-Glucose 6-phosphate ketol-isomerase, EC 5.3.1.9
   D-glucose-6-phosphate <=> beta-D-Glucose 6-phosphate  (cytosol)
   Genes: BJKHBEAE_00894 or BJKHBEAE_01707

Genes: BJKHBEAE_00894, BJKHBEAE_01707, BJKHBEAE_00380, BJKHBEAE_03281, BJKHBEAE_00916